Riboflavin metabolism in an organism or community that the file does not name
Subsystem of SRR9220135.asm1 (Gibbons-Lab/2021_microbiome_course_data), a genome-scale metabolic model of an organism or community that the file does not name. It holds 3 reactions and 7 genes.
The model file names no subsystems; reactions are grouped by the subsystem or pathway that their identifiers have in BiGG, VMH, KEGG or MetaCyc, so a group may be only a fragment of its pathway.

1. Acid phosphatase (FMN) (ACP1_FMN), EC 3.1.3.102, 3.1.3.2
   FMN C17H19N4O9P + H2O => Phosphate + Riboflavin C17H20N4O6  (cytosol)
   Genes: k141_164_33 or k141_266_15 or k141_72_90 or k141_99_46

2. GTP cyclohydrolase II (GTPCII)
   GTP + 3 H2O => 2 5 Diamino 6 hydroxy 4 5 phosphoribosylamino pyrimidine + Formate + 2 H+ + Diphosphate  (cytosol)
   Genes: k141_281_23 or k141_48_32

3. Diaminohydroxyphosphoribosylaminopyrimidine deaminase (DHPPDA)
   2 5 Diamino 6 hydroxy 4 5 phosphoribosylamino pyrimidine + H2O + H+ => 5-Amino-6-(5'-phosphoribosylamino)uracil + Ammonium  (cytosol)
   Genes: k141_225_33